One subsystem of EMBL GEMs Clostridium cadaveris AGR2141, a genome-scale metabolic model of Clostridium cadaveris AGR2141: 15 reactions and 17 genes.
The model file names no subsystems; reactions are grouped by the subsystem or pathway that their identifiers have in BiGG, VMH, KEGG or MetaCyc, so a group may be only a fragment of its pathway.

1. 3-deoxy-D-arabino-heptulosonate 7-phosphate synthetase, EC 2.5.1.54
   D-Erythrose 4-phosphate + H2O + Phosphoenolpyruvate -> 2-Dehydro-3-deoxy-D-arabino-heptonate 7-phosphate + Phosphate  (cytosol)
   Genes: WP_027639963.1

2. 3-dehydroquinate synthase, EC 4.2.3.4
   2-Dehydro-3-deoxy-D-arabino-heptonate 7-phosphate -> 3-Dehydroquinate + Phosphate  (cytosol)
   Genes: WP_027639962.1

3. 3-dehydroquinate dehydratase, irreversible, EC 4.2.1.10
   3-Dehydroquinate -> 3-Dehydroshikimate + H2O  (cytosol)
   Genes: WP_027637674.1

4. Shikimate dehydrogenase, EC 1.1.1.282
   3-Dehydroshikimate + H+ + NADPH <-> NADP+ + Shikimate  (cytosol)
   Genes: aroE [WP_027639958_1]

5. Shikimate kinase, EC 2.7.1.71
   ATP + Shikimate -> ADP + H+ + Shikimate 5-phosphate  (cytosol)
   Genes: WP_027639957.1

6. 3-phosphoshikimate 1-carboxyvinyltransferase, EC 2.5.1.19
   Phosphoenolpyruvate + Shikimate 5-phosphate <-> 5-O-(1-Carboxyvinyl)-3-phosphoshikimate + Phosphate  (cytosol)
   Genes: WP_035771312.1

7. Chorismate synthase, EC 4.2.3.5
   5-O-(1-Carboxyvinyl)-3-phosphoshikimate -> Chorismate + Phosphate  (cytosol)
   Genes: aroC [WP_027639960_1]

8. Chorismate mutase, EC 5.4.99.5
   Chorismate -> Prephenate  (cytosol)
   Genes: KQH81_RS16235 [WP_022788039_1] or WP_027639963.1 or WP_035771310.1

9. Prephenate dehydrogenase, EC 1.3.1.12
   NAD+ + Prephenate -> 3-(4-Hydroxyphenyl)pyruvate + CO2 + NADH  (cytosol)
   Genes: KQH81_RS06120 [WP_027638996_1]

10. Tyrosine transaminase, EC 2.6.1.1, 2.6.1.5, 2.6.1.57
   2-Oxoglutarate + L-Tyrosine <-> 3-(4-Hydroxyphenyl)pyruvate + L-Glutamate  (cytosol)
   Genes: KQH81_RS14945 [WP_027637745_1] or pdxR [WP_027638006_1]

11. Phenylalanine transaminase, EC 2.6.1.9
   2-Oxoglutarate + L-Phenylalanine <-> L-Glutamate + Phenylpyruvate  (cytosol)
   Genes: KQH81_RS14945 [WP_027637745_1] or pdxR [WP_027638006_1]

12. Indolepyruvate ferredoxin oxidoreductase (phenylpyvurate)
   CoA + Phenylpyruvate + Ferredoxin (oxidized form 4:2) <-> CO2 + H+ + Phenylacetyl-CoA + Ferredoxin (reduced form 4:2)  (cytosol)
   Genes: KQH81_RS06285 [WP_027637880_1] and vorB [WP_027637881_1] and KQH81_RS06295 [WP_027637882_1] and KQH81_RS06300 [WP_027637883_1]

13. Indolepyruvate ferredoxin oxidoreductase
   CoA + Indolepyruvate + Ferredoxin (oxidized form 4:2) <-> CO2 + H+ + Ferredoxin (reduced form 4:2) + S-2-(indol-3-yl)acetyl-CoA  (cytosol)
   Genes: KQH81_RS06285 [WP_027637880_1] and vorB [WP_027637881_1] and KQH81_RS06295 [WP_027637882_1] and KQH81_RS06300 [WP_027637883_1]

14. Prephenate dehydratase, EC 4.2.1.91
   H+ + Prephenate -> CO2 + H2O + Phenylpyruvate  (cytosol)
   Genes: WP_035771310.1

15. Tryptophanase (L-tryptophan), EC 4.1.99.1
   H2O + L-Tryptophan <-> Indole + Ammonium + Pyruvate  (cytosol)
   Genes: WP_027640017.1

Subsystem: Tyrosine, Tryptophan, and Phenylalanine Metabolism